Microbial metabolism in diverse environments - Desulfoglaeba alkanexedens (part 2 of 2)
KEGG pathway dax01120
Organism: Desulfoglaeba alkanexedens (Prokaryotes > Bacteria > Thermodesulfobacteriota > Desulfoglaeba)
The steps and any description are KEGG's general ones. This genome's genes are matched to them by orthology.

## Further reactions
- Coenzyme M 7-mercaptoheptanoylthreonine-phosphate heterodisulfide <=> Coenzyme B + Coenzyme M. Coenzyme B + Coenzyme M + 2 Oxidized ferredoxin <=> Coenzyme M 7-mercaptoheptanoylthreonine-phosphate heterodisulfide + 2 Reduced ferredoxin + 2 H+ (R11931, EC 1.8.7.3). Catalysed by heterodisulfide reductase subunit A2: FDQ92_05260, FDQ92_07495, FDQ92_07500, FDQ92_10780; heterodisulfide reductase subunit B2: FDQ92_07505; heterodisulfide reductase subunit C2: FDQ92_07510.
- Coenzyme M 7-mercaptoheptanoylthreonine-phosphate heterodisulfide <=> Coenzyme B + Coenzyme M. Coenzyme B + Coenzyme M + 2 Coenzyme F420 + 2 Reduced ferredoxin + 2 H+ <=> Coenzyme M 7-mercaptoheptanoylthreonine-phosphate heterodisulfide + 2 Reduced coenzyme F420 + 2 Oxidized ferredoxin (R11928, EC 1.8.98.4). Catalysed by heterodisulfide reductase subunit A2: FDQ92_05260, FDQ92_07495, FDQ92_07500, FDQ92_10780; heterodisulfide reductase subunit B2: FDQ92_07505; heterodisulfide reductase subunit C2: FDQ92_07510.
- Coenzyme M 7-mercaptoheptanoylthreonine-phosphate heterodisulfide <=> Coenzyme B + Coenzyme M. Coenzyme B + Coenzyme M + 2 Reduced ferredoxin + 2 H+ <=> Coenzyme M 7-mercaptoheptanoylthreonine-phosphate heterodisulfide + 2 Oxidized ferredoxin + 2 Hydrogen (R11943, EC 1.8.98.5). Catalysed by heterodisulfide reductase subunit A2: FDQ92_05260, FDQ92_07495, FDQ92_07500, FDQ92_10780; heterodisulfide reductase subunit B2: FDQ92_07505; heterodisulfide reductase subunit C2: FDQ92_07510; F420-non-reducing hydrogenase iron-sulfur subunit: FDQ92_05255, FDQ92_07490, FDQ92_07535, FDQ92_10775.
- Coenzyme M 7-mercaptoheptanoylthreonine-phosphate heterodisulfide <=> Coenzyme B + Coenzyme M. Coenzyme B + Coenzyme M + 2 Reduced ferredoxin + 2 CO2 + 2 H+ <=> Coenzyme M 7-mercaptoheptanoylthreonine-phosphate heterodisulfide + 2 Oxidized ferredoxin + 2 Formate (R11944, EC 1.8.98.6). Catalysed by formate dehydrogenase (coenzyme F420) beta subunit: FDQ92_05250, FDQ92_10770; heterodisulfide reductase subunit A2: FDQ92_05260, FDQ92_07495, FDQ92_07500, FDQ92_10780; heterodisulfide reductase subunit B2: FDQ92_07505; heterodisulfide reductase subunit C2: FDQ92_07510; F420-non-reducing hydrogenase iron-sulfur subunit: FDQ92_05255, FDQ92_07490, FDQ92_07535, FDQ92_10775.
- Acetate <=> Acetyl-CoA. ATP + Acetate + CoA <=> AMP + Diphosphate + Acetyl-CoA (R00235, EC 6.2.1.1). Catalysed by acetyl-CoA synthetase: acs (FDQ92_14975).
- Acetyl-CoA <=> 5-Methyl-5,6,7,8-tetrahydromethanopterin. Acetyl-CoA + 5,6,7,8-Tetrahydromethanopterin <=> CoA + 5-Methyl-5,6,7,8-tetrahydromethanopterin + CO (R09096). Catalysed by acetyl-CoA decarbonylase/synthase, CODH/ACS complex subunit delta: FDQ92_06250; acetyl-CoA decarbonylase/synthase, CODH/ACS complex subunit gamma: FDQ92_06235.
- (2R)-3-Sulfolactate <=> 3-Sulfopyruvate. (2R)-3-Sulfolactate + NAD+ <=> 3-Sulfopyruvate + NADH + H+ (R07136, EC 1.1.1.37). Catalysed by malate dehydrogenase: mdh.
- D-Glyceraldehyde <=> D-Glycerate. D-Glyceraldehyde + H2O + Oxidized ferredoxin <=> D-Glycerate + H+ + Reduced ferredoxin (R08571, EC 1.2.7.5). Catalysed by aldehyde:ferredoxin oxidoreductase: FDQ92_01480, FDQ92_02485.
- L-Aspartate <=> 4-Phospho-L-aspartate. ATP + L-Aspartate <=> ADP + 4-Phospho-L-aspartate (R00480, EC 2.7.2.4). Catalysed by aspartate kinase: FDQ92_00840.
- 4-Phospho-L-aspartate <=> L-Aspartate 4-semialdehyde. L-Aspartate 4-semialdehyde + Orthophosphate + NADP+ <=> 4-Phospho-L-aspartate + NADPH + H+ (R02291, EC 1.2.1.11). Catalysed by aspartate-semialdehyde dehydrogenase: FDQ92_02880.
- D-Fructose 6-phosphate <=> D-Fructose 1,6-bisphosphate. ATP + D-Fructose 6-phosphate <=> ADP + D-Fructose 1,6-bisphosphate (R00756, EC 2.7.1.11). Catalysed by 6-phosphofructokinase 1: FDQ92_01475, FDQ92_05570; ATP-dependent phosphofructokinase / diphosphate-dependent phosphofructokinase: FDQ92_14730.
- Oxaloacetate <=> Phosphoenolpyruvate. ATP + Oxaloacetate <=> ADP + Phosphoenolpyruvate + CO2 (R00341, EC 4.1.1.49). Catalysed by phosphoenolpyruvate carboxykinase (ATP): pckA (FDQ92_03955).
- Hydroxylamine <=> Nitrite. Hydroxylamine + H2O + 4 Ferricytochrome c <=> Nitrite + 4 Ferrocytochrome c + 5 H+ (R10164, EC 1.7.2.6). Catalysed by hydroxylamine dehydrogenase: FDQ92_05200, FDQ92_07200.
- CO <=> Acetyl-CoA. Acetyl-CoA + Tetrahydrosarcinapterin <=> CoA + 5-Methyl-H4SPT + CO (R10219). Catalysed by acetyl-CoA decarbonylase/synthase, CODH/ACS complex subunit delta: FDQ92_06250; acetyl-CoA decarbonylase/synthase, CODH/ACS complex subunit gamma: FDQ92_06235.
- (Z)-But-2-ene-1,2,3-tricarboxylate <=> (2S,3R)-3-Hydroxybutane-1,2,3-tricarboxylate. (2S,3R)-3-Hydroxybutane-1,2,3-tricarboxylate <=> (Z)-But-2-ene-1,2,3-tricarboxylate + H2O (R04425, EC 4.2.1.99). Catalysed by aconitate hydratase A / 2-methylisocitrate dehydratase: acnA.
- Acetylene <=> Ethylene. Acetylene + Reduced ferredoxin + 2 H+ + ATP + H2O <=> Ethylene + Oxidized ferredoxin + ADP + Orthophosphate (R05496, EC 1.18.6.1). Catalysed by nitrogenase molybdenum-iron protein alpha chain: FDQ92_12240; nitrogenase iron protein NifH: FDQ92_12260; nitrogenase molybdenum-iron protein beta chain: FDQ92_12235.
- Glycolate <=> Glyoxylate. Glycolate + Oxygen <=> Glyoxylate + Hydrogen peroxide (R00475, EC 1.1.3.15). Catalysed by glycolate dehydrogenase FAD-linked subunit: FDQ92_00390; glycolate dehydrogenase iron-sulfur subunit: FDQ92_13830.
- Glycolate <=> Glyoxylate. Glycolate + Acceptor <=> Glyoxylate + Reduced acceptor (R00476, EC 1.1.99.14). Catalysed by glycolate dehydrogenase FAD-linked subunit: FDQ92_00390; glycolate dehydrogenase iron-sulfur subunit: FDQ92_13830.
- Succinate <=> Succinyl-CoA. Succinyl-CoA + Acetate <=> Acetyl-CoA + Succinate (R10343, EC 2.8.3.18). Catalysed by succinyl-CoA:acetate CoA-transferase: FDQ92_05565.
- Pyruvate <=> Phosphoenolpyruvate. ATP + Pyruvate <=> ADP + Phosphoenolpyruvate (R00200, EC 2.7.1.40). Catalysed by pyruvate kinase: pyk (FDQ92_00395).
- Pyruvate <=> Acetyl-CoA. Pyruvate + CoA + NAD+ <=> Acetyl-CoA + CO2 + NADH + H+ (R00209, EC 1.2.1.104). Catalysed by dihydrolipoyl dehydrogenase: lpdA (FDQ92_05610).
- Succinate semialdehyde <=> Succinate. Succinate semialdehyde + NAD+ + H2O <=> Succinate + NADH + H+ (R00713, EC 1.2.1.16). Catalysed by succinate-semialdehyde dehydrogenase / glutarate-semialdehyde dehydrogenase: FDQ92_08460.
- Succinate semialdehyde <=> Succinate. Succinate semialdehyde + NADP+ + H2O <=> Succinate + NADPH + H+ (R00714, EC 1.2.1.16, 1.2.1.79). Catalysed by succinate-semialdehyde dehydrogenase / glutarate-semialdehyde dehydrogenase: FDQ92_08460.
- (S)-3-Hydroxybutanoyl-CoA <=> Acetoacetyl-CoA. (S)-3-Hydroxybutanoyl-CoA + NADP+ <=> Acetoacetyl-CoA + NADPH + H+ (R01976, EC 1.1.1.157). Catalysed by 3-hydroxybutyryl-CoA dehydrogenase: FDQ92_08770.
- L-Glutamate <=> L-Glutamine. 2 L-Glutamate + NADP+ <=> L-Glutamine + 2-Oxoglutarate + NADPH + H+ (R00114, EC 1.4.1.13). Catalysed by glutamate synthase (NADPH) large chain: FDQ92_10380; glutamate synthase (NADPH) small chain: gltA.
- 2-Oxoglutarate <=> Succinyl-CoA. 2-Oxoglutarate + CoA + NAD+ <=> Succinyl-CoA + CO2 + NADH + H+ (R08549, EC 1.2.1.105). Catalysed by 2-oxoglutarate dehydrogenase E1 component: FDQ92_05620; dihydrolipoyl dehydrogenase: lpdA; 2-oxoglutarate dehydrogenase E2 component (dihydrolipoamide succinyltransferase): odhB (FDQ92_05615).
- L-Glutamate <=> L-Glutamyl-tRNA(Glu). tRNA(Glu) + L-Glutamate + ATP <=> L-Glutamyl-tRNA(Glu) + Diphosphate + AMP (R05578, EC 6.1.1.17). Catalysed by glutamyl-tRNA synthetase: gltX (FDQ92_10895).
- L-Glutamyl-tRNA(Glu) <=> (S)-4-Amino-5-oxopentanoate. L-Glutamyl-tRNA(Glu) + NADPH + H+ <=> (S)-4-Amino-5-oxopentanoate + tRNA(Glu) + NADP+ (R04109, EC 1.2.1.70). Catalysed by glutamyl-tRNA reductase: FDQ92_09370.
- (S)-4-Amino-5-oxopentanoate <=> 5-Aminolevulinate. 5-Aminolevulinate <=> (S)-4-Amino-5-oxopentanoate (R02272, EC 5.4.3.8). Catalysed by glutamate-1-semialdehyde 2,1-aminomutase: hemL (FDQ92_09290).
- 5-Aminolevulinate <=> Porphobilinogen. 2 5-Aminolevulinate <=> Porphobilinogen + 2 H2O (R00036, EC 4.2.1.24). Catalysed by porphobilinogen synthase: hemB (FDQ92_08375).
- Porphobilinogen <=> Hydroxymethylbilane. 4 Porphobilinogen + H2O <=> Hydroxymethylbilane + 4 Ammonia (R00084, EC 2.5.1.61). Catalysed by hydroxymethylbilane synthase: hemC (FDQ92_10320).
- Hydroxymethylbilane <=> Uroporphyrinogen III. Hydroxymethylbilane <=> Uroporphyrinogen III + H2O (R03165, EC 4.2.1.75). Catalysed by uroporphyrinogen III methyltransferase / synthase: cobA (FDQ92_10325).
- Uroporphyrinogen III <=> Precorrin 2. 2 S-Adenosyl-L-methionine + Uroporphyrinogen III <=> 2 S-Adenosyl-L-homocysteine + Precorrin 2 (R03194, EC 2.1.1.107). Catalysed by uroporphyrinogen III methyltransferase / synthase: cobA.
- 3-Phospho-D-glycerate <=> 3-Phosphonooxypyruvate. 3-Phospho-D-glycerate + NAD+ <=> 3-Phosphonooxypyruvate + NADH + H+ (R01513, EC 1.1.1.95). Catalysed by D-3-phosphoglycerate dehydrogenase / 2-oxoglutarate reductase: FDQ92_05405.
- D-Fructose 6-phosphate <=> D-Fructose 1,6-bisphosphate. Diphosphate + D-Fructose 6-phosphate <=> Orthophosphate + D-Fructose 1,6-bisphosphate (R00764, EC 2.7.1.90). Catalysed by ATP-dependent phosphofructokinase / diphosphate-dependent phosphofructokinase: FDQ92_14730.
- D-Ribose 5-phosphate <=> 5-Phospho-alpha-D-ribose 1-diphosphate. ATP + D-Ribose 5-phosphate <=> AMP + 5-Phospho-alpha-D-ribose 1-diphosphate (R01049, EC 2.7.6.1). Catalysed by ribose-phosphate pyrophosphokinase: FDQ92_03035, FDQ92_05425.
- L-Serine <=> 5,10-Methylenetetrahydromethanopterin. L-Serine + 5,6,7,8-Tetrahydromethanopterin <=> 5,10-Methylenetetrahydromethanopterin + Glycine + H2O (R09099, EC 2.1.2.1). Catalysed by glycine hydroxymethyltransferase: FDQ92_10845.
- 2-Phospho-D-glycerate <=> 3-Phospho-D-glycerate (R01518, EC 5.4.2.12). Catalysed by 2,3-bisphosphoglycerate-independent phosphoglycerate mutase: FDQ92_07175; 2,3-bisphosphoglycerate-independent phosphoglycerate mutase: FDQ92_12605.
- alpha-D-Glucose 6-phosphate <=> beta-D-Fructose 6-phosphate (R02740, EC 5.3.1.9). Catalysed by glucose-6-phosphate isomerase: FDQ92_05580.
- 4-Hydroxybenzoate <=> Phenol. 4-Hydroxybenzoate <=> Phenol + CO2 (R01238, EC 4.1.1.61). Catalysed by flavin prenyltransferase: FDQ92_08505.
- Formate <=> CO2. Formate + NAD+ <=> H+ + CO2 + NADH (R00519, EC 1.17.1.9). Catalysed by formate dehydrogenase major subunit: FDQ92_01560.
- Formate <=> CO2. Formate + Coenzyme F420 <=> CO2 + Reduced coenzyme F420 (R10797, EC 1.17.98.3). Catalysed by formate dehydrogenase (coenzyme F420) beta subunit: FDQ92_05250, FDQ92_10770.
- Formylmethanofuran <=> Formate. Formylmethanofuran + H2O <=> Formate + Methanofuran (R08060, EC 1.2.7.12). Catalysed by formylmethanofuran dehydrogenase subunit E: FDQ92_04730, FDQ92_08585.
- L-Aspartate 4-semialdehyde <=> (2S,4S)-4-Hydroxy-2,3,4,5-tetrahydrodipicolinate. L-Aspartate 4-semialdehyde + Pyruvate <=> (2S,4S)-4-Hydroxy-2,3,4,5-tetrahydrodipicolinate + H2O (R10147, EC 4.3.3.7). Catalysed by 4-hydroxy-tetrahydrodipicolinate synthase: FDQ92_00955.
- 3-Hydroxypimeloyl-CoA <=> 3-Oxopimeloyl-CoA. 3-Hydroxypimeloyl-CoA + NAD+ <=> 3-Oxopimeloyl-CoA + NADH + H+ (R05305, EC 1.1.1.35). Catalysed by 3-hydroxyacyl-CoA dehydrogenase / enoyl-CoA hydratase / 3-hydroxybutyryl-CoA epimerase: FDQ92_13120.
- Urea <=> HCO3- + Ammonia. Urea + 2 H2O <=> HCO3- + 2 Ammonia (R13420, EC 3.5.1.5). Catalysed by urease subunit alpha: ureC (FDQ92_07255).
- Ammonia <=> L-Glutamine. ATP + L-Glutamate + Ammonia <=> ADP + Orthophosphate + L-Glutamine (R00253, EC 6.3.1.2). Catalysed by glutamine synthetase: glnA (FDQ92_10360).
- 3'-Phosphoadenylyl sulfate <=> Adenylyl sulfate. 3'-Phosphoadenylyl sulfate + H2O <=> Adenylyl sulfate + Orthophosphate (R00508, EC 3.1.3.7). Catalysed by 3'(2'), 5'-bisphosphate nucleotidase: cysQ (FDQ92_04065); bifunctional oligoribonuclease and PAP phosphatase NrnA: FDQ92_01220.
- Anthranilate <=> Anthraniloyl-CoA. ATP + Anthranilate + CoA <=> AMP + Diphosphate + Anthraniloyl-CoA (R00982, EC 6.2.1.32). Catalysed by 2-aminobenzoate-CoA ligase: FDQ92_13405.
- Nitrogen <=> Ammonia. 16 ATP + Nitrogen + 8 Reduced ferredoxin + 8 H+ + 16 H2O <=> 16 Orthophosphate + 16 ADP + 8 Oxidized ferredoxin + 2 Ammonia + Hydrogen (R05185, EC 1.18.6.1). Catalysed by nitrogenase molybdenum-iron protein alpha chain: FDQ92_12240; nitrogenase iron protein NifH: FDQ92_12260; nitrogenase molybdenum-iron protein beta chain: FDQ92_12235.
- Thiosulfate <=> Hydrogen sulfide. Thiosulfate + Menaquinol <=> Sulfite + Hydrogen sulfide + Menaquinone (R10149, EC 1.8.5.5). Catalysed by thiosulfate reductase / polysulfide reductase chain A: FDQ92_10105.
- UDP-glucose <=> UDP-glucuronate. UDP-glucose + H2O + 2 NAD+ <=> UDP-glucuronate + 2 NADH + 2 H+ (R00286, EC 1.1.1.22). Catalysed by UDPglucose 6-dehydrogenase: FDQ92_07585.
- Trithionate <=> HSO3-. Trithionate + HO- + NAD+ + 2 H2O <=> 3 HSO3- + NADH + H+ (R00295, EC 1.8.1.22). Catalysed by dissimilatory sulfite reductase alpha subunit: dsrA; dissimilatory sulfite reductase beta subunit: dsrB.
- Ethanol <=> Acetaldehyde. Ethanol + NAD+ <=> Acetaldehyde + NADH + H+ (R00754, EC 1.1.1.1). Catalysed by alcohol dehydrogenase, propanol-preferring: FDQ92_11975.
- D-Fructose 1-phosphate <=> Glycerone phosphate. D-Fructose 1-phosphate <=> Glycerone phosphate + D-Glyceraldehyde (R02568, EC 4.1.2.13). Catalysed by fructose-bisphosphate aldolase, class II: FDQ92_02695.
- beta-D-Glucose <=> beta-D-Glucose 6-phosphate. ATP + beta-D-Glucose <=> ADP + beta-D-Glucose 6-phosphate (R01600, EC 2.7.1.2). Catalysed by glucokinase: FDQ92_14270.
- alpha-D-Glucose <=> alpha-D-Glucose 6-phosphate. ATP + alpha-D-Glucose <=> ADP + alpha-D-Glucose 6-phosphate (R01786, EC 2.7.1.2). Catalysed by glucokinase: FDQ92_14270.
- D-Glucose 1-phosphate <=> alpha-D-Glucose 6-phosphate (R00959, EC 5.4.2.2). Catalysed by phosphoglucomutase: FDQ92_06690; phosphomannomutase / phosphoglucomutase: FDQ92_06505.
- Benzoyl phosphate <=> Benzoate. Benzoyl phosphate + H2O <=> Benzoate + Orthophosphate (R01421, EC 3.6.1.7). Catalysed by acylphosphatase: FDQ92_08870.
- O-Phospho-L-homoserine <=> L-Threonine. O-Phospho-L-homoserine + H2O <=> L-Threonine + Orthophosphate (R01466, EC 4.2.3.1). Catalysed by threonine synthase: thrC (FDQ92_11420).
- L-Homoserine <=> L-Aspartate 4-semialdehyde. L-Homoserine + NAD+ <=> L-Aspartate 4-semialdehyde + NADH + H+ (R01773, EC 1.1.1.3). Catalysed by homoserine dehydrogenase: FDQ92_12610.
- L-Homoserine <=> L-Aspartate 4-semialdehyde. L-Homoserine + NADP+ <=> L-Aspartate 4-semialdehyde + NADPH + H+ (R01775, EC 1.1.1.3). Catalysed by homoserine dehydrogenase: FDQ92_12610.
- LL-2,6-Diaminoheptanedioate <=> meso-2,6-Diaminoheptanedioate (R02735, EC 5.1.1.7). Catalysed by diaminopimelate epimerase: FDQ92_00950.
- meso-2,6-Diaminoheptanedioate <=> L-Lysine. meso-2,6-Diaminoheptanedioate <=> L-Lysine + CO2 (R00451, EC 4.1.1.20). Catalysed by diaminopimelate decarboxylase: lysA (FDQ92_00945).
- L-Fuculose 1-phosphate <=> (S)-Lactaldehyde + Glycerone phosphate. L-Fuculose 1-phosphate <=> Glycerone phosphate + (S)-Lactaldehyde (R02262, EC 4.1.2.17). Catalysed by L-fuculose-phosphate aldolase: FDQ92_07145.
- D-Allose 6-phosphate <=> D-Allulose 6-phosphate (R09030, EC 5.3.1.6). Catalysed by ribose 5-phosphate isomerase B: rpiB.
- 3-Hydroxy-3-(4-methylpent-3-en-1-yl)glutaryl-CoA <=> 7-Methyl-3-oxo-6-octenoyl-CoA. 3-Hydroxy-3-(4-methylpent-3-en-1-yl)glutaryl-CoA <=> 7-Methyl-3-oxo-6-octenoyl-CoA + Acetate (R08090, EC 4.1.3.4). Catalysed by hydroxymethylglutaryl-CoA lyase: FDQ92_06605, FDQ92_12445, FDQ92_14855.
- (2E)-5-Methylhexa-2,4-dienoyl-CoA <=> 3-Hydroxy-5-methylhex-4-enoyl-CoA. (2E)-5-Methylhexa-2,4-dienoyl-CoA + H2O <=> 3-Hydroxy-5-methylhex-4-enoyl-CoA (R08093, EC 4.2.1.17). Catalysed by 3-hydroxyacyl-CoA dehydrogenase / enoyl-CoA hydratase / 3-hydroxybutyryl-CoA epimerase: FDQ92_13120.
- 3-Hydroxy-5-methylhex-4-enoyl-CoA <=> 5-Methyl-3-oxo-4-hexenoyl-CoA. 3-Hydroxy-5-methylhex-4-enoyl-CoA + NAD+ <=> 5-Methyl-3-oxo-4-hexenoyl-CoA + NADH + H+ (R08094, EC 1.1.1.35). Catalysed by 3-hydroxyacyl-CoA dehydrogenase / enoyl-CoA hydratase / 3-hydroxybutyryl-CoA epimerase: FDQ92_13120.
- O-Phospho-L-serine <=> 3-Phosphonooxypyruvate. O-Phospho-L-serine + 2-Oxoglutarate <=> 3-Phosphonooxypyruvate + L-Glutamate (R04173, EC 2.6.1.52). Catalysed by phosphoserine aminotransferase: serC (FDQ92_01655).
- 2,3,4,5-Tetrahydrodipicolinate <=> (2S,4S)-4-Hydroxy-2,3,4,5-tetrahydrodipicolinate. 2,3,4,5-Tetrahydrodipicolinate + NAD+ + H2O <=> (2S,4S)-4-Hydroxy-2,3,4,5-tetrahydrodipicolinate + NADH + H+ (R04198, EC 1.17.1.8). Catalysed by 4-hydroxy-tetrahydrodipicolinate reductase: FDQ92_00960.
- 2,3,4,5-Tetrahydrodipicolinate <=> (2S,4S)-4-Hydroxy-2,3,4,5-tetrahydrodipicolinate. 2,3,4,5-Tetrahydrodipicolinate + NADP+ + H2O <=> (2S,4S)-4-Hydroxy-2,3,4,5-tetrahydrodipicolinate + NADPH + H+ (R04199, EC 1.17.1.8). Catalysed by 4-hydroxy-tetrahydrodipicolinate reductase: FDQ92_00960.
- N-Succinyl-LL-2,6-diaminoheptanedioate <=> N-Succinyl-2-L-amino-6-oxoheptanedioate. N-Succinyl-LL-2,6-diaminoheptanedioate + 2-Oxoglutarate <=> N-Succinyl-2-L-amino-6-oxoheptanedioate + L-Glutamate (R04475, EC 2.6.1.17). Catalysed by acetylornithine/N-succinyldiaminopimelate aminotransferase: FDQ92_00920.
- trans-3-Chloro-2-propene-1-ol <=> trans-3-Chloroallyl aldehyde. trans-3-Chloro-2-propene-1-ol + NAD+ <=> trans-3-Chloroallyl aldehyde + NADH + H+ (R05233, EC 1.1.1.1). Catalysed by alcohol dehydrogenase, propanol-preferring: FDQ92_11975.
- cis-3-Chloro-2-propene-1-ol <=> cis-3-Chloroallyl aldehyde. cis-3-Chloro-2-propene-1-ol + NAD+ <=> cis-3-Chloroallyl aldehyde + NADH + H+ (R05234, EC 1.1.1.1). Catalysed by alcohol dehydrogenase, propanol-preferring: FDQ92_11975.
- 1-Hydroxymethylnaphthalene <=> 1-Naphthaldehyde. 1-Hydroxymethylnaphthalene + NAD+ <=> 1-Naphthaldehyde + NADH + H+ (R06917, EC 1.1.1.1). Catalysed by alcohol dehydrogenase, propanol-preferring: FDQ92_11975.
- (2-Naphthyl)methanol <=> 2-Naphthaldehyde. (2-Naphthyl)methanol + NAD+ <=> 2-Naphthaldehyde + NADH + H+ (R06927, EC 1.1.1.1). Catalysed by alcohol dehydrogenase, propanol-preferring: FDQ92_11975.
- 2,4-Diamino-6-nitrotoluene <=> 2,4-Diamino-6-hydroxylaminotoluene (R08034, EC 1.2.7.1, 1.2.7.4). Catalysed by pyruvate ferredoxin oxidoreductase alpha subunit: porA; pyruvate ferredoxin oxidoreductase beta subunit: FDQ92_07720; pyruvate ferredoxin oxidoreductase delta subunit: FDQ92_07710; pyruvate ferredoxin oxidoreductase gamma subunit: FDQ92_07705; anaerobic carbon-monoxide dehydrogenase catalytic subunit: cooS.
- 2,4-Diamino-6-hydroxylaminotoluene <=> 2,4,6-Triaminotoluene (R08035, EC 1.8.1.22). Catalysed by dissimilatory sulfite reductase alpha subunit: dsrA; dissimilatory sulfite reductase beta subunit: dsrB.

## Modules complete in this genome
- Pentose phosphate pathway, non-oxidative phase, fructose-6P => ribose-5P (M00007)
- Dissimilatory sulfate reduction, sulfate => H2S (M00596)
- Nitrogen fixation, nitrogen => ammonia (M00175)
